Metabolic pathways - Oceanisphaera avium (part 5 of 7)
KEGG pathway ocm01100
Organism: Oceanisphaera avium (Prokaryotes > Bacteria > other Gammaproteobacteria > Oceanisphaera)
Genes are placed on KEGG's reference pathway by orthology. The organism may not use every step.

## Thiamine salvage pathway, HMP/HET => TMP (module M00899, partly present)
(4) 4-Amino-5-hydroxymethyl-2-methylpyrimidine diphosphate + 4-Methyl-5-(2-phosphooxyethyl)thiazole <=> Thiamin monophosphate. 4-Amino-5-hydroxymethyl-2-methylpyrimidine diphosphate + 4-Methyl-5-(2-phosphooxyethyl)thiazole <=> Diphosphate + Thiamin monophosphate (R03223, EC 2.5.1.3). Catalysed by hydroxymethylpyrimidine kinase / phosphomethylpyrimidine kinase / thiamine-phosphate diphosphorylase: CBP12_10630.

## C10-C20 isoprenoid biosynthesis, bacteria (module M00364, partly present)
(1) Dimethylallyl diphosphate + Isopentenyl diphosphate <=> Geranyl diphosphate. Dimethylallyl diphosphate + Isopentenyl diphosphate <=> Diphosphate + Geranyl diphosphate (R01658, EC 2.5.1.1). Catalysed by farnesyl diphosphate synthase: CBP12_06600.
(2) Geranyl diphosphate + Isopentenyl diphosphate <=> trans,trans-Farnesyl diphosphate. Geranyl diphosphate + Isopentenyl diphosphate <=> Diphosphate + trans,trans-Farnesyl diphosphate (R02003, EC 2.5.1.10). Catalysed by farnesyl diphosphate synthase: CBP12_06600.
(3) trans,trans-Farnesyl diphosphate + Isopentenyl diphosphate <=> Geranylgeranyl diphosphate. Reaction R02061. No gene is listed for this step.

## UDP-Glc biosynthesis, Glc => UDP-Glc (module M00549, partly present)
(1) alpha-D-Glucose <=> alpha-D-Glucose 6-phosphate. Reaction R01786 or R02189. No gene is listed for this step.
(2) alpha-D-Glucose 6-phosphate <=> D-Glucose 1-phosphate. D-Glucose 1-phosphate <=> alpha-D-Glucose 6-phosphate (R00959, EC 5.4.2.2). Catalysed by phosphoglucomutase: CBP12_01990.
(3) D-Glucose 1-phosphate <=> UDP-glucose. UTP + D-Glucose 1-phosphate <=> Diphosphate + UDP-glucose (R00289, EC 2.7.7.9). Catalysed by UTP--glucose-1-phosphate uridylyltransferase: CBP12_01380.

## GDP-DDmanHep biosynthesis, sedoheptulose-7P => GDP-DDmanHep (module M01028, partly present)
(1) Sedoheptulose 7-phosphate <=> D-glycero-alpha-D-manno-Heptose 7-phosphate (R09769, EC 5.3.1.28). Catalysed by D-sedoheptulose 7-phosphate isomerase: CBP12_06195.
(2) D-glycero-alpha-D-manno-Heptose 7-phosphate <=> D-glycero-alpha-D-manno-Heptose 1,7-bisphosphate. Reaction R09770. No gene is listed for this step.
(3) D-glycero-alpha-D-manno-Heptose 1,7-bisphosphate <=> D-glycero-alpha-D-manno-Heptose 1-phosphate. D-glycero-alpha-D-manno-Heptose 1,7-bisphosphate + H2O <=> D-glycero-alpha-D-manno-Heptose 1-phosphate + Orthophosphate (R09771, EC 3.1.3.83). Catalysed by D-glycero-D-manno-heptose 1,7-bisphosphate phosphatase: CBP12_08730.
(4) D-glycero-alpha-D-manno-Heptose 1-phosphate <=> GDP-D-glycero-alpha-D-manno-heptose. Reaction R09772. No gene is listed for this step.

## UDP-Xyl/L-Ara biosynthesis, UDP-Glc => UDP-Xyl => UDP-L-Ala (module M00997, partly present)
(1) UDP-glucose <=> UDP-glucuronate. UDP-glucose + H2O + 2 NAD+ <=> UDP-glucuronate + 2 NADH + 2 H+ (R00286, EC 1.1.1.22). Catalysed by UDPglucose 6-dehydrogenase: CBP12_00555.
(2) UDP-glucuronate <=> UDP-D-xylose. UDP-glucuronate <=> UDP-D-xylose + CO2 (R01384, EC 4.1.1.35). Catalysed by UDP-glucuronate decarboxylase: CBP12_00440.
(3) UDP-D-xylose <=> UDP-L-arabinose. Reaction R01473. No gene is listed for this step.

## UDP-MurNAc biosynthesis, anhMurNAc => UDP-MurNAc (module M00996, partly present)
(1) 1,6-Anhydro-N-acetyl-beta-muramate <=> N-Acetylmuramic acid 6-phosphate. ATP + 1,6-Anhydro-N-acetyl-beta-muramate + H2O <=> ADP + N-Acetylmuramic acid 6-phosphate (R12755, EC 2.7.1.170). Catalysed by anhydro-N-acetylmuramic acid kinase: CBP12_09530.
(2) N-Acetylmuramic acid 6-phosphate <=> N-Acetylmuramate. N-Acetylmuramic acid 6-phosphate + H2O <=> N-Acetylmuramate + Orthophosphate (R11785, EC 3.1.3.105). Catalysed by N-acetyl-D-muramate 6-phosphate phosphatase: CBP12_01855.
(3) N-Acetylmuramate <=> N-Acetylmuramic acid alpha-1-phosphate. Reaction R11024. No gene is listed for this step.
(4) N-Acetylmuramic acid alpha-1-phosphate <=> UDP-N-acetylmuramate. Reaction R11025. No gene is listed for this step.

## GDP-Man biosynthesis, Man => GDP-Man (module M01015, partly present)
(1) D-Mannose <=> D-Mannose 6-phosphate. Reaction R01326. No gene is listed for this step.
(2) D-Mannose 6-phosphate <=> D-Mannose 1-phosphate (R01818, EC 5.4.2.8). Catalysed by phosphomannomutase: CBP12_12900.
(3) D-Mannose 1-phosphate <=> GDP-mannose. GTP + D-Mannose 1-phosphate <=> Diphosphate + GDP-mannose (R00885, EC 2.7.7.13). Catalysed by mannose-1-phosphate guanylyltransferase: CBP12_12880.

## Further reactions
- 3-Hydroxypropionyl-CoA <=> Propenoyl-CoA. 3-Hydroxypropionyl-CoA <=> Propenoyl-CoA + H2O (R03045, EC 4.2.1.17). Catalysed by 3-hydroxyacyl-CoA dehydrogenase / enoyl-CoA hydratase / 3-hydroxybutyryl-CoA epimerase: CBP12_02425; 3-hydroxyacyl-CoA dehydrogenase / enoyl-CoA hydratase / 3-hydroxybutyryl-CoA epimerase / enoyl-CoA isomerase: CBP12_10545.
- Propenoyl-CoA <=> Propanoyl-CoA. Propanoyl-CoA + NADP+ <=> Propenoyl-CoA + NADPH + H+ (R00919, EC 1.3.1.-). Catalysed by acrylyl-CoA reductase (NADPH): CBP12_09590.
- 2-Hydroxymuconate <=> gamma-Oxalocrotonate (R03966, EC 5.3.2.6). Catalysed by 4-oxalocrotonate tautomerase: CBP12_11500.
- 2-Hydroxy-5-methyl-cis,cis-muconate <=> 2-Oxo-5-methyl-cis-muconate (R05389, EC 5.3.2.6). Catalysed by 4-oxalocrotonate tautomerase: CBP12_11500.
- 3-Oxo-OPC8-CoA <=> OPC6-CoA. OPC6-CoA + Acetyl-CoA <=> CoA + 3-Oxo-OPC8-CoA (R07891, EC 2.3.1.16). Catalysed by acetyl-CoA acyltransferase: CBP12_02420, CBP12_10540.
- 3-Oxo-OPC6-CoA <=> OPC4-CoA. OPC4-CoA + Acetyl-CoA <=> CoA + 3-Oxo-OPC6-CoA (R07895, EC 2.3.1.16). Catalysed by acetyl-CoA acyltransferase: CBP12_02420, CBP12_10540.
- 3-Oxo-OPC4-CoA <=> (+)-7-Isojasmonic acid CoA. (+)-7-Isojasmonic acid CoA + Acetyl-CoA <=> CoA + 3-Oxo-OPC4-CoA (R07899, EC 2.3.1.16). Catalysed by acetyl-CoA acyltransferase: CBP12_02420, CBP12_10540.
- Acetoacetyl-CoA <=> (R)-3-Hydroxybutanoyl-CoA. (R)-3-Hydroxybutanoyl-CoA + NADP+ <=> Acetoacetyl-CoA + NADPH + H+ (R01977, EC 1.1.1.36). Catalysed by acetoacetyl-CoA reductase: CBP12_01920.
- (R)-3-Hydroxybutanoyl-CoA <=> Crotonoyl-CoA. (R)-3-Hydroxybutanoyl-CoA <=> Crotonoyl-CoA + H2O (R03027, EC 4.2.1.55). Catalysed by 3-hydroxybutyryl-CoA dehydratase: CBP12_00520.
- 2-Oxoglutarate <=> L-Glutamate. L-Glutamate + NADP+ + H2O <=> 2-Oxoglutarate + Ammonia + NADPH + H+ (R00248, EC 1.4.1.4). Catalysed by glutamate dehydrogenase (NADP+): CBP12_10265.
- 5'-Methylthioadenosine <=> 5-Methylthio-D-ribose. 5'-Methylthioadenosine + H2O <=> Adenine + 5-Methylthio-D-ribose (R01401, EC 3.2.2.9). Catalysed by adenosylhomocysteine nucleosidase: CBP12_08795.
- 5'-Methylthioadenosine <=> S-Methyl-5-thio-D-ribose 1-phosphate. 5'-Methylthioadenosine + Orthophosphate <=> Adenine + S-Methyl-5-thio-D-ribose 1-phosphate (R01402, EC 2.4.2.28). Catalysed by purine-nucleoside/S-methyl-5'-thioadenosine phosphorylase / adenosine deaminase: CBP12_07690.
- 4-Methylthio-2-oxobutanoic acid <=> L-Methionine. 4-Methylthio-2-oxobutanoic acid + L-Glutamate <=> L-Methionine + 2-Oxoglutarate (R07396, EC 2.6.1.57). Catalysed by aromatic-amino-acid transaminase: CBP12_03105.
- Sirohydrochlorin <=> Cobalt-sirohydrochlorin. Sirohydrochlorin + Cobalt ion <=> Cobalt-sirohydrochlorin + 2 H+ (R05807, EC 4.99.1.3). Catalysed by sirohydrochlorin cobaltochelatase: CBP12_13165.
- trans-Anhydromevalonate 5-phosphate <=> Isopentenyl phosphate. trans-Anhydromevalonate 5-phosphate <=> Isopentenyl phosphate + CO2 (R12895, EC 4.1.1.126). Catalysed by flavin prenyltransferase: CBP12_08925.
- CTP + D-Ribitol 5-phosphate <=> CDP-ribitol. CTP + D-Ribitol 5-phosphate <=> Diphosphate + CDP-ribitol (R02921, EC 2.7.7.40). Catalysed by D-ribitol-5-phosphate cytidylyltransferase: CBP12_00435.
- 5-Oxopentanoate <=> Glutarate. 5-Oxopentanoate + NAD+ + H2O <=> Glutarate + NADH + H+ (R02401, EC 1.2.1.20). Catalysed by succinate-semialdehyde dehydrogenase / glutarate-semialdehyde dehydrogenase: gabD (CBP12_06845).
- Chorismate <=> Isochorismate (R01717, EC 5.4.4.2). Catalysed by isochorismate synthase: CBP12_05495.
- (1R,6R)-6-Hydroxy-2-succinylcyclohexa-2,4-diene-1-carboxylate <=> 2-Succinylbenzoate. 2-Succinylbenzoate + H2O <=> (1R,6R)-6-Hydroxy-2-succinylcyclohexa-2,4-diene-1-carboxylate (R04031, EC 4.2.1.113). Catalysed by o-succinylbenzoate synthase: CBP12_10620.
- 2-Oxoadipate <=> (R)-2-Hydroxyglutarate. 2-Oxoadipate + Oxygen <=> (R)-2-Hydroxyglutarate + CO2 (R13011, EC 1.13.11.93). Catalysed by 2-oxoadipate dioxygenase/decarboxylase: CBP12_05365.
- (R)-2-Hydroxyglutarate <=> 2-Oxoglutarate (R13036, EC 1.1.-.-). Catalysed by (R)-2-hydroxyglutarate dehydrogenase: CBP12_00270.
- alpha-D-Glucose 6-phosphate <=> beta-D-Glucose 6-phosphate (R02739, EC 5.3.1.9). Catalysed by glucose-6-phosphate isomerase: CBP12_00590.
- 2-Phosphoglycolate <=> Glycolate. 2-Phosphoglycolate + H2O <=> Glycolate + Orthophosphate (R01334, EC 3.1.3.18). Catalysed by phosphoglycolate phosphatase: CBP12_03700, CBP12_13005.
- Glycine <=> Ammonia. Glycine + Tetrahydrofolate + NAD+ <=> 5,10-Methylenetetrahydrofolate + Ammonia + CO2 + NADH + H+ (R01221, EC 1.4.1.27). Catalysed by dihydrolipoyl dehydrogenase: CBP12_12605, CBP12_12945; glycine cleavage system H protein: CBP12_01350.
- Uridine <=> alpha-D-Ribose 1-phosphate. Uridine + Orthophosphate <=> Uracil + alpha-D-Ribose 1-phosphate (R01876, EC 2.4.2.2, 2.4.2.3). Catalysed by uridine phosphorylase: CBP12_05120; purine/pyrimidine-nucleoside phosphorylase: CBP12_02235.
- Demethylmenaquinol <=> Menaquinol. Demethylmenaquinol + S-Adenosyl-L-methionine <=> Menaquinol + S-Adenosyl-L-homocysteine (R09736, EC 2.1.1.163). Catalysed by demethylmenaquinone methyltransferase / 2-methoxy-6-polyprenyl-1,4-benzoquinol methylase: CBP12_11510.
- Cob(II)yrinate a,c diamide <=> Adenosyl cobyrinate a,c diamide. 2 ATP + 2 Cob(II)yrinate a,c diamide + [Reduced NADPH---hemoprotein reductase] <=> 2 Triphosphate + 2 Adenosyl cobyrinate a,c diamide + [Oxidized NADPH---hemoprotein reductase] (R12184, EC 2.5.1.17). Catalysed by cob(I)alamin adenosyltransferase: CBP12_02210.
- Adenosyl cobyrinate hexaamide <=> Adenosyl cobinamide. ATP + Adenosyl cobyrinate hexaamide + (R)-1-Aminopropan-2-ol <=> ADP + Orthophosphate + Adenosyl cobinamide (R07302, EC 6.3.1.10). Catalysed by adenosylcobinamide-phosphate synthase: CBP12_08800.
- Adenosyl cobyrinate hexaamide <=> Adenosyl cobinamide phosphate. Adenosyl cobyrinate hexaamide + D-1-Aminopropan-2-ol O-phosphate + ATP <=> Adenosyl cobinamide phosphate + ADP + Orthophosphate (R06529, EC 6.3.1.10). Catalysed by adenosylcobinamide-phosphate synthase: CBP12_08800.
- 5-Carboxy-2-pentenoyl-CoA <=> (3S)-3-Hydroxyadipyl-CoA. 5-Carboxy-2-pentenoyl-CoA + H2O <=> (3S)-3-Hydroxyadipyl-CoA (R06942, EC 4.2.1.17). Catalysed by 3-hydroxyacyl-CoA dehydrogenase / enoyl-CoA hydratase / 3-hydroxybutyryl-CoA epimerase: CBP12_02425; 3-hydroxyacyl-CoA dehydrogenase / enoyl-CoA hydratase / 3-hydroxybutyryl-CoA epimerase / enoyl-CoA isomerase: CBP12_10545.
- (3S)-3-Hydroxyadipyl-CoA <=> 3-Oxoadipyl-CoA. (3S)-3-Hydroxyadipyl-CoA + NAD+ <=> 3-Oxoadipyl-CoA + NADH + H+ (R06941, EC 1.1.1.35). Catalysed by 3-hydroxyacyl-CoA dehydrogenase / enoyl-CoA hydratase / 3-hydroxybutyryl-CoA epimerase: CBP12_02425; 3-hydroxyacyl-CoA dehydrogenase / enoyl-CoA hydratase / 3-hydroxybutyryl-CoA epimerase / enoyl-CoA isomerase: CBP12_10545.
- 3-Oxoadipyl-CoA <=> Succinyl-CoA. Succinyl-CoA + Acetyl-CoA <=> CoA + 3-Oxoadipyl-CoA (R00829, EC 2.3.1.16). Catalysed by acetyl-CoA acyltransferase: CBP12_02420, CBP12_10540.
- Coproporphyrin III <=> Fe-coproporphyrin III. Fe-coproporphyrin III + 2 H+ <=> Coproporphyrin III + Fe2+ (R11329, EC 4.99.1.9). Catalysed by protoporphyrin/coproporphyrin ferrochelatase: CBP12_02440.
- L-Leucine <=> 4-Methyl-2-oxopentanoate. L-Leucine + 2-Oxoglutarate <=> 4-Methyl-2-oxopentanoate + L-Glutamate (R01090, EC 2.6.1.42). Catalysed by branched-chain amino acid aminotransferase: CBP12_06785.
- Pyruvate <=> L-Alanine. L-Alanine + 2-Oxoglutarate <=> Pyruvate + L-Glutamate (R00258, EC 2.6.1.2). Catalysed by alanine-synthesizing transaminase: CBP12_00205.
- N-Acetyl-L-citrulline <=> L-Citrulline. N-Acetyl-L-citrulline + H2O <=> Acetate + L-Citrulline (R09107, EC 3.5.1.16). Catalysed by acetylornithine deacetylase: CBP12_11270.
- Anthraniloyl-CoA <=> 2-Methylquinolin-4-ol. Anthraniloyl-CoA + 2 Malonyl-CoA <=> 2-Methylquinolin-4-ol + 3 CO2 + 3 CoA (R12049, EC 2.3.1.-). Catalysed by acyl carrier protein: CBP12_03660.
- Indoleglycerol phosphate <=> Indole. Indoleglycerol phosphate <=> Indole + D-Glyceraldehyde 3-phosphate (R02340, EC 4.2.1.20). Catalysed by tryptophan synthase alpha chain: CBP12_00815; tryptophan synthase beta chain: CBP12_00820.
- Acetate <=> Acetyl-CoA. ATP + Acetate + CoA <=> AMP + Diphosphate + Acetyl-CoA (R00235, EC 6.2.1.1). Catalysed by acetyl-CoA synthetase: CBP12_06715.
- 5,10-Methylenetetrahydrofolate <=> 5-Methyltetrahydrofolate. 5-Methyltetrahydrofolate + NAD+ <=> 5,10-Methylenetetrahydrofolate + NADH + H+ (R07168, EC 1.5.1.54). Catalysed by methylenetetrahydrofolate reductase (NADH): CBP12_09145.
- Thiamin monophosphate <=> Thiamine. Thiamin monophosphate + H2O <=> Thiamine + Orthophosphate (R02135, EC 3.1.3.100). Catalysed by ribosome biogenesis GTPase / thiamine phosphate phosphatase: CBP12_07200.
- L-Threonine <=> 2-Oxobutanoate. L-Threonine <=> 2-Oxobutanoate + Ammonia (R00996, EC 4.3.1.19). Catalysed by threonine dehydratase: CBP12_10095.
- Ammonia <=> L-Glutamine. ATP + L-Glutamate + Ammonia <=> ADP + Orthophosphate + L-Glutamine (R00253, EC 6.3.1.2). Catalysed by glutamine synthetase: CBP12_09845.
- (2R)-3-Sulfolactate <=> 3-Sulfopyruvate. (2R)-3-Sulfolactate + NAD+ <=> 3-Sulfopyruvate + NADH + H+ (R07136, EC 1.1.1.37). Catalysed by malate dehydrogenase: CBP12_12690.
- O-Phospho-L-homoserine <=> L-Threonine. O-Phospho-L-homoserine + H2O <=> L-Threonine + Orthophosphate (R01466, EC 4.2.3.1). Catalysed by threonine synthase: CBP12_00405.
- Reduced FMN <=> FMN. Reduced FMN + NAD+ <=> FMN + NADH + H+ (R05705, EC 1.5.1.41). Catalysed by NAD(P)H-flavin reductase: CBP12_11575.
- L-Serine <=> Pyruvate. L-Serine <=> Pyruvate + Ammonia (R00220, EC 4.3.1.17, 4.3.1.19). Catalysed by L-serine dehydratase: CBP12_03750; threonine dehydratase: CBP12_10095.
- 8-Amino-7-(carboxyamino)nonanoate <=> Dethiobiotin. 8-Amino-7-(carboxyamino)nonanoate + ATP <=> Dethiobiotin + ADP + Orthophosphate (R12934, EC 6.3.3.3). Catalysed by dethiobiotin synthetase: CBP12_04385.
- S-Adenosyl-L-methionine <=> S-Adenosyl-L-homocysteine. S-Adenosyl-L-methionine + DNA cytosine <=> S-Adenosyl-L-homocysteine + 5-Methylcytosine in DNA (R04858, EC 2.1.1.37). Catalysed by DNA (cytosine-5)-methyltransferase 1: CBP12_04725.
- 1D-myo-Inositol 3-phosphate <=> myo-Inositol. 1D-myo-Inositol 3-phosphate + H2O <=> myo-Inositol + Orthophosphate (R01187, EC 3.1.3.25). Catalysed by myo-inositol-1(or 4)-monophosphatase: CBP12_00290.
- L-Arginine <=> Agmatine. L-Arginine <=> Agmatine + CO2 (R00566, EC 4.1.1.19). Catalysed by arginine decarboxylase: CBP12_06985; arginine decarboxylase: CBP12_02280.
- N-Acetylputrescine <=> N4-Acetylaminobutanal. N-Acetylputrescine + H2O + Oxygen <=> N4-Acetylaminobutanal + Ammonia + Hydrogen peroxide (R04025, EC 1.4.3.4). Catalysed by monoamine oxidase: CBP12_07640.
- (S)-Malate <=> Pyruvate + CO2. (S)-Malate + NADP+ <=> Pyruvate + CO2 + NADPH + H+ (R00216, EC 1.1.1.40). Catalysed by malate dehydrogenase (oxaloacetate-decarboxylating)(NADP+): CBP12_09230.
- Dihydrolipoylprotein <=> Lipoylprotein. Dihydrolipoylprotein + NAD+ <=> Lipoylprotein + NADH + H+ (R03815, EC 1.8.1.4). Catalysed by dihydrolipoyl dehydrogenase: CBP12_12605, CBP12_12945.
- 1-Acyl-sn-glycerol 3-phosphate <=> Phosphatidate. Phosphatidate + CoA <=> 1-Acyl-sn-glycerol 3-phosphate + Acyl-CoA (R02241, EC 2.3.1.51). Catalysed by 1-acyl-sn-glycerol-3-phosphate acyltransferase: CBP12_12375.
- (S)-1-Pyrroline-5-carboxylate <=> L-Proline. L-Proline + NAD+ <=> (S)-1-Pyrroline-5-carboxylate + NADH + H+ (R01248, EC 1.5.1.2). Catalysed by pyrroline-5-carboxylate reductase: CBP12_08205.
- Succinate semialdehyde <=> Succinate. Succinate semialdehyde + NAD+ + H2O <=> Succinate + NADH + H+ (R00713, EC 1.2.1.16). Catalysed by succinate-semialdehyde dehydrogenase / glutarate-semialdehyde dehydrogenase: gabD.
- Succinate semialdehyde <=> Succinate. Succinate semialdehyde + NADP+ + H2O <=> Succinate + NADPH + H+ (R00714, EC 1.2.1.16, 1.2.1.79). Catalysed by succinate-semialdehyde dehydrogenase / glutarate-semialdehyde dehydrogenase: gabD.
- Prephenate <=> L-Arogenate. Oxaloacetate + L-Arogenate <=> L-Aspartate + Prephenate (R01731, EC 2.6.1.57). Catalysed by aromatic-amino-acid transaminase: CBP12_03105.
- L-Arogenate <=> L-Phenylalanine. L-Arogenate <=> L-Phenylalanine + H2O + CO2 (R00691, EC 4.2.1.51). Catalysed by chorismate mutase / prephenate dehydratase: CBP12_05645.
- N-Acetyl-D-glucosamine <=> N-Acetyl-D-glucosamine 6-phosphate. ATP + N-Acetyl-D-glucosamine <=> ADP + N-Acetyl-D-glucosamine 6-phosphate (R01201, EC 2.7.1.59). Catalysed by N-acetylglucosamine kinase: CBP12_04890.
- Nitrate <=> Nitrite. Nitrate + Hydroquinone <=> Nitrite + Quinone + H2O (R09497, EC 1.7.5.1). Catalysed by nitrate reductase / nitrite oxidoreductase, alpha subunit: CBP12_03810; nitrate reductase / nitrite oxidoreductase, beta subunit: CBP12_03815; nitrate reductase gamma subunit: CBP12_03825.
- D-Glucose 1-phosphate <=> D-Glucose 6-phosphate (R08639, EC 5.4.2.2). Catalysed by phosphoglucomutase: CBP12_01990.
- Thiosulfate <=> Tetrathionate. 2 Thiosulfate + 2 Ferricytochrome c <=> Tetrathionate + 2 Ferrocytochrome c (R00029, EC 1.8.2.2). Catalysed by thiosulfate dehydrogenase: CBP12_03510, CBP12_11665.
- UDP-alpha-D-galactose <=> UDP-alpha-D-galactofuranose (R00505, EC 5.4.99.9). Catalysed by UDP-galactopyranose mutase: CBP12_08540.
- Hexadecanoic acid <=> Palmitoyl-CoA. ATP + Hexadecanoic acid + CoA <=> AMP + Palmitoyl-CoA + Diphosphate (R01280, EC 6.2.1.3). Catalysed by long-chain-fatty-acid---CoA ligase: CBP12_03185.
- D-Ribose 5-phosphate <=> 5-Phospho-alpha-D-ribose 1-diphosphate. ATP + D-Ribose 5-phosphate <=> AMP + 5-Phospho-alpha-D-ribose 1-diphosphate (R01049, EC 2.7.6.1). Catalysed by ribose-phosphate pyrophosphokinase: CBP12_06240.
- 2-Oxoadipate <=> Glutaryl-CoA. 2-Oxoadipate + CoA + NAD+ <=> Glutaryl-CoA + CO2 + NADH + H+ (R01933, EC 1.2.1.-). Catalysed by dihydrolipoyl dehydrogenase: CBP12_12605, CBP12_12945; 2-oxoglutarate dehydrogenase E2 component (dihydrolipoamide succinyltransferase): CBP12_01770.
- Malonyl-[acyl-carrier protein] + Hexadecanoyl-[acp] <=> 3-Oxostearoyl-[acp]. Hexadecanoyl-[acp] + Malonyl-[acyl-carrier protein] <=> 3-Oxostearoyl-[acp] + Acyl-carrier protein + CO2 (R07762, EC 2.3.1.179, 2.3.1.41). Catalysed by 3-oxoacyl-[acyl-carrier-protein] synthase I: CBP12_02130; 3-oxoacyl-[acyl-carrier-protein] synthase II: CBP12_03655.
- 3-Oxostearoyl-[acp] <=> (3R)-3-Hydroxyoctadecanoyl-[acyl-carrier protein]. 3-Oxostearoyl-[acp] + NADPH + H+ <=> (3R)-3-Hydroxyoctadecanoyl-[acyl-carrier protein] + NADP+ (R07763, EC 1.1.1.100). Catalysed by 3-oxoacyl-[acyl-carrier protein] reductase: fabG, CBP12_07530, CBP12_10325.
- (3R)-3-Hydroxyoctadecanoyl-[acyl-carrier protein] <=> (2E)-Octadecenoyl-[acp]. (3R)-3-Hydroxyoctadecanoyl-[acyl-carrier protein] <=> (2E)-Octadecenoyl-[acp] + H2O (R07764, EC 2.3.1.-, 4.2.1.-). Catalysed by 3-hydroxyacyl-[acyl-carrier-protein] dehydratase: CBP12_00665.
- Octanoic acid <=> [Lipoyl-carrier protein E2]-N6-octanoyl-L-lysine. ATP + Octanoic acid + Lipoyl-carrier protein E2 <=> [Lipoyl-carrier protein E2]-N6-octanoyl-L-lysine + AMP + Diphosphate (R12429, EC 6.3.1.20). Catalysed by lipoate---protein ligase: CBP12_04010.
- CoA <=> Acyl-carrier protein. CoA + Apo-[acyl-carrier protein] <=> Adenosine 3',5'-bisphosphate + Acyl-carrier protein (R01625, EC 2.7.8.-). Catalysed by 4'-phosphopantetheinyl transferase: CBP12_00015.
- Acyl-carrier protein <=> Pantetheine 4'-phosphate. Acyl-carrier protein + H2O <=> Pantetheine 4'-phosphate + Apo-[acyl-carrier protein] (R01623, EC 3.1.4.14). Catalysed by acyl carrier protein phosphodiesterase: CBP12_00055.
- Pantetheine 4'-phosphate <=> Dephospho-CoA. Dephospho-CoA + H2O <=> Pantetheine 4'-phosphate + AMP (R03036, EC 3.6.1.9). Catalysed by nucleoside triphosphate diphosphatase: CBP12_07930.
- (S)-3-Hydroxybutanoyl-CoA <=> (R)-3-Hydroxybutanoyl-CoA (R03276, EC 5.1.2.3). Catalysed by 3-hydroxyacyl-CoA dehydrogenase / enoyl-CoA hydratase / 3-hydroxybutyryl-CoA epimerase: CBP12_02425; 3-hydroxyacyl-CoA dehydrogenase / enoyl-CoA hydratase / 3-hydroxybutyryl-CoA epimerase / enoyl-CoA isomerase: CBP12_10545.
- (R)-3-Hydroxybutanoyl-CoA <=> Poly-beta-hydroxybutyrate. n (R)-3-Hydroxybutanoyl-CoA <=> Poly-beta-hydroxybutyrate + n CoA (R04254, EC 2.3.1.304). Catalysed by poly[(R)-3-hydroxyalkanoate] polymerase subunit PhaC: CBP12_01935.
- Crotonoyl-CoA <=> Butanoyl-CoA. Butanoyl-CoA + NAD+ <=> Crotonoyl-CoA + NADH + H+ (R01171, EC 1.3.1.44). Catalysed by enoyl-[acyl-carrier protein] reductase / trans-2-enoyl-CoA reductase (NAD+): CBP12_00225.
- Propanoyl-CoA <=> Propanoyl phosphate. Propanoyl-CoA + Orthophosphate <=> Propanoyl phosphate + CoA (R00921, EC 2.3.1.8). Catalysed by phosphate acetyltransferase: CBP12_06865.
- Propanoyl-CoA <=> 2-Methylacetoacetyl-CoA. Propanoyl-CoA + Acetyl-CoA <=> CoA + 2-Methylacetoacetyl-CoA (R00927, EC 2.3.1.16). Catalysed by acetyl-CoA acyltransferase: CBP12_02420, CBP12_10540.
- Fumarate <=> L-Aspartate. L-Aspartate <=> Fumarate + Ammonia (R00490, EC 4.3.1.1). Catalysed by aspartate ammonia-lyase: aspA (CBP12_11175).
- L-Glutamate <=> L-Glutamine. L-Glutamine + H2O <=> L-Glutamate + Ammonia (R00256, EC 6.3.5.5). Catalysed by carbamoyl-phosphate synthase large subunit: carB; carbamoyl-phosphate synthase small subunit: CBP12_04870.
- L-Glutamate <=> D-Glutamate (R00260, EC 5.1.1.3). Catalysed by glutamate racemase: CBP12_09205.
- L-Glutamate <=> (S)-1-Pyrroline-5-carboxylate. (S)-1-Pyrroline-5-carboxylate + NAD+ + 2 H2O <=> L-Glutamate + NADH + H+ (R00707, EC 1.2.1.88). Catalysed by RHH-type transcriptional regulator, proline utilization regulon repressor / proline dehydrogenase / delta 1-pyrroline-5-carboxylate dehydrogenase: CBP12_08325.
- 2-Oxoglutarate <=> L-Glutamate. L-Glutamate + NAD+ + H2O <=> 2-Oxoglutarate + Ammonia + NADH + H+ (R00243, EC 1.4.1.2). Catalysed by glutamate dehydrogenase: CBP12_03575.
- Glyoxylate <=> 2-Hydroxy-3-oxopropanoate. 2 Glyoxylate <=> 2-Hydroxy-3-oxopropanoate + CO2 (R00013, EC 4.1.1.47). Catalysed by tartronate-semialdehyde synthase: CBP12_09710.
- L-erythro-4-Hydroxyglutamate <=> L-1-Pyrroline-3-hydroxy-5-carboxylate. L-1-Pyrroline-3-hydroxy-5-carboxylate + NAD+ + 2 H2O <=> L-erythro-4-Hydroxyglutamate + NADH + H+ (R04444, EC 1.2.1.88). Catalysed by RHH-type transcriptional regulator, proline utilization regulon repressor / proline dehydrogenase / delta 1-pyrroline-5-carboxylate dehydrogenase: CBP12_08325.
- L-erythro-4-Hydroxyglutamate <=> L-1-Pyrroline-3-hydroxy-5-carboxylate. L-1-Pyrroline-3-hydroxy-5-carboxylate + NADP+ + 2 H2O <=> L-erythro-4-Hydroxyglutamate + NADPH + H+ (R04445, EC 1.2.1.88). Catalysed by RHH-type transcriptional regulator, proline utilization regulon repressor / proline dehydrogenase / delta 1-pyrroline-5-carboxylate dehydrogenase: CBP12_08325.
- L-erythro-4-Hydroxyglutamate <=> L-4-Hydroxyglutamate semialdehyde. L-erythro-4-Hydroxyglutamate + NADH + H+ <=> L-4-Hydroxyglutamate semialdehyde + NAD+ + H2O (R05051, EC 1.2.1.88). Catalysed by RHH-type transcriptional regulator, proline utilization regulon repressor / proline dehydrogenase / delta 1-pyrroline-5-carboxylate dehydrogenase: CBP12_08325.
- Hydroxypyruvate <=> 2-Hydroxy-3-oxopropanoate (R01394, EC 5.3.1.22). Catalysed by hydroxypyruvate isomerase: CBP12_09715.
- L-Threonine <=> L-2-Amino-3-oxobutanoic acid. L-Threonine + NAD+ <=> L-2-Amino-3-oxobutanoic acid + NADH + H+ (R01465, EC 1.1.1.103). Catalysed by threonine 3-dehydrogenase: CBP12_09355.
- Ammonia <=> Carbamoyl phosphate. ATP + Ammonia + HCO3- <=> ADP + Carbamoyl phosphate + H2O (R00150, EC 2.7.2.2). Catalysed by carbamate kinase: CBP12_03940.
- Acetate <=> Acetyl adenylate. ATP + Acetate <=> Diphosphate + Acetyl adenylate (R00316, EC 6.2.1.1). Catalysed by acetyl-CoA synthetase: CBP12_06715.
- Acetyl adenylate <=> Acetyl-CoA. Acetyl adenylate + CoA <=> AMP + Acetyl-CoA (R00236, EC 6.2.1.1). Catalysed by acetyl-CoA synthetase: CBP12_06715.
- Pyruvate <=> Acetyl-CoA. Pyruvate + CoA + NAD+ <=> Acetyl-CoA + CO2 + NADH + H+ (R00209, EC 1.2.1.104). Catalysed by pyruvate dehydrogenase E1 component: CBP12_12595; dihydrolipoyl dehydrogenase: CBP12_12605, CBP12_12945; pyruvate dehydrogenase E2 component (dihydrolipoyllysine-residue acetyltransferase): aceF (CBP12_12600).
- Pyruvate <=> (R)-Lactate. (R)-Lactate + Acceptor <=> Pyruvate + Reduced acceptor (R00297, EC 1.1.99.6). Catalysed by D-lactate dehydrogenase: CBP12_10280.
- Pyruvate <=> L-Cysteine. L-Cysteine + H2O <=> Hydrogen sulfide + Pyruvate + Ammonia (R00782, EC 4.4.1.13). Catalysed by cysteine-S-conjugate beta-lyase: CBP12_02015.
- L-Cystine <=> Thiocysteine. L-Cystine + H2O <=> Pyruvate + Ammonia + Thiocysteine (R02408, EC 4.4.1.13). Catalysed by cysteine-S-conjugate beta-lyase: CBP12_02015.
- D-Alanine <=> D-Alanyl-D-alanine. ATP + 2 D-Alanine <=> ADP + Orthophosphate + D-Alanyl-D-alanine (R01150, EC 6.3.2.4). Catalysed by D-alanine-D-alanine ligase: CBP12_12330.
- Pyruvate <=> Mercaptopyruvate. Mercaptopyruvate + Thioredoxin <=> Hydrogen sulfide + Pyruvate + Thioredoxin disulfide (R03105, EC 2.8.1.2). Catalysed by thiosulfate/3-mercaptopyruvate sulfurtransferase: CBP12_09550, CBP12_10825.
- Pyruvate <=> Acetate. Pyruvate + Ubiquinone + H2O <=> Acetate + Ubiquinol + CO2 (R03145, EC 1.2.5.1). Catalysed by pyruvate dehydrogenase (quinone): CBP12_13170.
- L-Cysteine + [Enzyme]-cysteine <=> [Enzyme]-S-sulfanylcysteine. [Enzyme]-cysteine + L-Cysteine <=> [Enzyme]-S-sulfanylcysteine + L-Alanine (R07460, EC 2.8.1.7). Catalysed by cysteine desulfurase: CBP12_00105.
- Methylglyoxal <=> Hydroxyacetone. Methylglyoxal + NADPH + H+ <=> Hydroxyacetone + NADP+ (R02528, EC 1.1.1.-). Catalysed by NADP-dependent alcohol dehydrogenase: CBP12_10405.
- Phosphoenolpyruvate <=> Pyruvate. Nucleoside triphosphate + Pyruvate <=> NDP + Phosphoenolpyruvate (R02320, EC 2.7.1.40). Catalysed by pyruvate kinase: CBP12_02300.
- Oxaloacetate <=> L-Aspartate. L-Aspartate + H2O + Oxygen <=> Oxaloacetate + Ammonia + Hydrogen peroxide (R00357, EC 1.4.3.16). Catalysed by L-aspartate oxidase: CBP12_08000.
- Glyoxylate <=> Glycolate. Glycolate + NAD+ <=> Glyoxylate + NADH + H+ (R00717, EC 1.1.1.29). Catalysed by glycerate dehydrogenase: CBP12_07045.
- 2-Oxoglutarate <=> Succinyl-CoA. 2-Oxoglutarate + CoA + NAD+ <=> Succinyl-CoA + CO2 + NADH + H+ (R08549, EC 1.2.1.105). Catalysed by 2-oxoglutarate dehydrogenase E1 component: CBP12_01765; dihydrolipoyl dehydrogenase: CBP12_12605, CBP12_12945; 2-oxoglutarate dehydrogenase E2 component (dihydrolipoamide succinyltransferase): CBP12_01770.
- 2-Methylprop-2-enoyl-CoA <=> (S)-3-Hydroxyisobutyryl-CoA. 2-Methylprop-2-enoyl-CoA + H2O <=> (S)-3-Hydroxyisobutyryl-CoA (R04224, EC 4.2.1.17). Catalysed by 3-hydroxyacyl-CoA dehydrogenase / enoyl-CoA hydratase / 3-hydroxybutyryl-CoA epimerase: CBP12_02425; 3-hydroxyacyl-CoA dehydrogenase / enoyl-CoA hydratase / 3-hydroxybutyryl-CoA epimerase / enoyl-CoA isomerase: CBP12_10545.
- (S)-3-Hydroxyisobutyrate <=> (S)-Methylmalonate semialdehyde. (S)-3-Hydroxyisobutyrate + NAD+ <=> (S)-Methylmalonate semialdehyde + NADH + H+ (R05066, EC 1.1.1.31). Catalysed by 3-hydroxyisobutyrate dehydrogenase: CBP12_13150.
- D-Phenylalanine <=> Phenylpyruvate. D-Phenylalanine + H2O + Quinone <=> Phenylpyruvate + Ammonia + Hydroquinone (R01374, EC 1.4.5.1). Catalysed by D-amino-acid dehydrogenase: CBP12_01810, CBP12_02070, CBP12_02980.
- Itaconate <=> Itaconyl-CoA. ATP + Itaconate + CoA <=> ADP + Orthophosphate + Itaconyl-CoA (R02404, EC 6.2.1.5). Catalysed by succinyl-CoA synthetase alpha subunit: CBP12_01780; succinyl-CoA synthetase beta subunit: CBP12_01775.
- Glycerone phosphate <=> Methylglyoxal. Glycerone phosphate <=> Methylglyoxal + Orthophosphate (R01016, EC 4.2.3.3). Catalysed by methylglyoxal synthase: CBP12_08600.
- GTP <=> GMP. GTP + H2O <=> GMP + Diphosphate (R00426, EC 3.6.1.9). Catalysed by nucleoside triphosphate diphosphatase: CBP12_07930.
- GTP <=> Guanosine 3'-diphosphate 5'-triphosphate. ATP + GTP <=> AMP + Guanosine 3'-diphosphate 5'-triphosphate (R00429, EC 2.7.6.5). Catalysed by GTP pyrophosphokinase: CBP12_07935; GTP diphosphokinase / guanosine-3',5'-bis(diphosphate) 3'-diphosphatase: CBP12_09515.
- Guanosine 3'-diphosphate 5'-triphosphate <=> Guanosine 3',5'-bis(diphosphate). Guanosine 3'-diphosphate 5'-triphosphate + H2O <=> Guanosine 3',5'-bis(diphosphate) + Orthophosphate (R03409, EC 3.6.1.11, 3.6.1.40). Catalysed by exopolyphosphatase / guanosine-5'-triphosphate,3'-diphosphate pyrophosphatase: CBP12_11550.
- Guanosine 3',5'-bis(diphosphate) <=> GDP. Guanosine 3',5'-bis(diphosphate) + H2O <=> GDP + Diphosphate (R00336, EC 3.1.7.2). Catalysed by GTP diphosphokinase / guanosine-3',5'-bis(diphosphate) 3'-diphosphatase: CBP12_09515.
